UMP biosynthesis I in Parabacteroides merdae ATCC 43184
Subsystem of Generated by homology with MetaCyc database (JunGeng/Microbiota-D3), a genome-scale metabolic model of Parabacteroides merdae ATCC 43184. It holds 4 reactions and 4 genes.

1. dihydroorotase;dihydrooratase, EC 3.5.2.3
   (S)-dihydroorotate + H2O ⇌ N-carbamoyl-L-aspartate + H+  (system)
   Genes: carB

2. aspartate carbamoyltransferase;aspartate transcarbamylase, EC 2.1.3.2
   carbamoyl phosphate + L-aspartate ⇌ N-carbamoyl-L-aspartate + H+ + phosphate  (system)
   Genes: carB or pyrI or carB or carA

3. carbamoyl phosphate synthase;carbamoyl-phosphate synthetase;carbamoyl phosphate synthetase;glutamine-dependent carbamoyl-phosphate synthase;carbamoyl-phosphate synthase (glutamine-hydrolysing), EC 6.3.5.5
   2 ATP + L-glutamine + hydrogencarbonate + H2O → 2 ADP + carbamoyl phosphate + L-glutamate + 2 H+ + phosphate  (system)
   Genes: carB or carB or carA

4. orotate phosphoribosyltransferase, EC 2.4.2.10
   orotidine 5'-phosphate + diphosphate ⇌ orotate + 5-phospho-alpha-D-ribose 1-diphosphate  (system)
   Genes: pyrE